D-Alanine metabolism in Zymomonas mobilis subsp. mobilis (strain ATCC 10988 / DSM 424 / LMG 404 / NCIMB 8938 / NRRL B-806 / ZM1)
Subsystem of Path2Models BMID000000142374, a genome-scale metabolic model of Zymomonas mobilis subsp. mobilis (strain ATCC 10988 / DSM 424 / LMG 404 / NCIMB 8938 / NRRL B-806 / ZM1). It holds 2 reactions and 2 genes.
The model assigns no subsystems; reactions are grouped by the KEGG pathway of their KEGG reaction, so a group may be only a fragment of its pathway. Arrows are two-way because the pipeline did not curate directions.

reaction | equation | compartment | EC | gene rule | PMID
D-alanine:D-alanine ligase (ADP-forming) | H(+) + D-alanyl-D-alanine + ADP + phosphate <=> 2 D-alanine zwitterion + ATP | intracellular | 6.3.2.4 | Zmob_0460 | -
alanine racemase | D-alanine zwitterion <=> L-alanine zwitterion | intracellular | 5.1.1.1 | Zmob_1543 | -